One subsystem of AGORA2 Campylobacter coli 86119, a genome-scale metabolic model of Campylobacter coli 86119, version 2.01: 12 reactions and 11 genes.

- ATP + Nicotinamide adenine dinucleotide -> ADP + proton + Nicotinamide adenine dinucleotide phosphate in the cytosol. NAD Kinase (EC 2.7.1.23), encoded by CCO16_RS08295. Rhea 18632; KEGG R00104; MetaNetX MNXR101882.
- dTTP + Nicotinamide adenine dinucleotide -> dTDP + proton + Nicotinamide adenine dinucleotide phosphate in the cytosol. NAD kinase (dTTP) (EC 2.7.1.23), encoded by CCO16_RS08295. MetaNetX MNXR94325.
- ATP + proton + NMN -> Nicotinamide adenine dinucleotide + Diphosphate in the cytosol. nicotinamide-nucleotide adenylyltransferase (EC 2.7.7.1, 2.7.7.18), encoded by CCO16_RS04210. Rhea 21363; KEGG R00137; MetaNetX MNXR95841.
- ADP + proton + NMN -> ATP + N-Ribosylnicotinamide in the cytosol. NMN phosphatase (EC 3.1.3.2), encoded by CCO16_RS05725. MetaNetX MNXR4644.
- hydrogenphosphate + N-Ribosylnicotinamide <-> proton + Nicotinamide + alpha-D-Ribose 1-phosphate in the cytosol. Purine-Nucleoside Phosphorylase (EC 2.4.2.-, 2.4.2.1), encoded by FOC43_RS07225 [WP_002779357.1]. KEGG R02294; MetaNetX MNXR103048.
- Water + Nicotinamide -> Nicotinate + Ammonium in the cytosol. nicotinamidase (EC 3.5.1.19), encoded by CCO16_RS04630. MetaNetX MNXR83458.
- proton + Nicotinate + 5-Phospho-alpha-D-ribose 1-diphosphate -> Nicotinate D-ribonucleotide + Diphosphate in the cytosol. NAPRTase (EC 2.4.2.11), encoded by FOC43_RS00735 [WP_002785706.1] or CCO16_RS08075 or WP_002792024.1. MetaNetX MNXR101910.
- ATP + proton + Nicotinate D-ribonucleotide -> Deamino-NAD+ + Diphosphate in the cytosol. Nicotinate-Nucleotide Adenylyltransferase (EC 2.7.7.1, 2.7.7.18), encoded by 887289.3.1008_4.peg. Rhea 22863; KEGG R03005; MetaNetX MNXR101978.
- ATP + Deamino-NAD+ + Ammonium -> AMP + proton + Nicotinamide adenine dinucleotide + Diphosphate in the cytosol. NAD synthase (nh3) (EC 6.3.1.5, 6.3.5.1), encoded by 887289.3.1550.peg. Rhea 21191; KEGG R00189; MetaNetX MNXR101897.
- ATP + Deamino-NAD+ + L-glutamine + Water -> AMP + L-glutamate + proton + Nicotinamide adenine dinucleotide + Diphosphate in the cytosol. NAD Synthase (Glutamine-Hydrolysing) (EC 6.3.5.1), encoded by purS [WP_002776055.1]. Rhea 24387; KEGG R00257; MetaNetX MNXR97678.
- 5,6-Dimethylbenzimidazole + Nicotinate D-ribonucleotide -> N1-(5-Phospho-alpha-D-ribosyl)-5,6-dimethylbenzimidazole + proton + Nicotinate in the cytosol. Nicotinate-nucleotide dimethylbenzimidazole phosphoribosyltransferase (EC 2.4.2.21), no gene assigned. MetaNetX MNXR3837.
- proton + Nicotinate + alpha-D-Ribose 1-phosphate <-> Nicotinate D-ribonucleoside + hydrogenphosphate in the cytosol. nucleotide phosphatase (EC 2.4.2.1), encoded by FOC43_RS07225 [WP_002779357.1]. MetaNetX MNXR3856.

Subsystem: NAD metabolism